SRR9220741.asm1 (Gibbons-Lab/2021_microbiome_course_data): Nucleotide Metabolism
Organism: an organism or community that the file does not name
12 reactions and 13 genes.
The model file names no subsystems; reactions are grouped by the subsystem or pathway that their identifiers have in BiGG, VMH, KEGG or MetaCyc, so a group may be only a fragment of its pathway.

1. Adenylate kinase (Inorganic triphosphate), EC 2.7.4.3
   AMP + Inorganic triphosphate <=> ADP + Diphosphate  (cytosol)
   Genes: k141_25_401

2. Adenylate kinase (Inorganic triphosphate)
   AMP + Inorganic triphosphate <=> ADP + Diphosphate  (cytosol)
   Genes: k141_25_401

3. NCAIR synthetase and NCAIR mutase
   5-amino-1-(5-phospho-D-ribosyl)imidazole + ATP + Bicarbonate => 5-amino-1-(5-phospho-D-ribosyl)imidazole-4-carboxylate + ADP + H+ + Phosphate  (cytosol)
   Genes: k141_38_192 and k141_38_193

4. Aspartate carbamoyltransferase
   L-Aspartate + Carbamoyl phosphate => N-Carbamoyl-L-aspartate + H+ + Phosphate  (cytosol)
   Genes: k141_21_264

5. ATP pyridoxal 5'-phosphotransferase
   ATP + Pyridoxamine => ADP + Pyridoxamine 5'-phosphate + H+  (cytosol)
   Genes: k141_7_82

6. CTP synthase  NH3, EC 6.3.4.2
   ATP + Ammonium + UTP => ADP + CTP + 2 H+ + Phosphate  (cytosol)
   Genes: k141_21_322

7. Dihydoorotic acid dehydrogenase NAD
   (S)-Dihydroorotate + NAD+ => H+ + NADH + Orotate  (cytosol)
   Genes: k141_21_259

8. Deoxyribokinase
   ATP + Deoxyribose => 2-Deoxy-D-ribose 5-phosphate + ADP + H+  (cytosol)
   Genes: k141_24_30

9. Glutamyl-tRNA synthetase
   ATP + L-Glutamate + TRNA (Glu) => AMP + L-Glutamyl-tRNA(Glu) + Diphosphate  (cytosol)
   Genes: k141_25_236

10. 5-Methylcytosine aminohydrolase, EC 3.5.4.1
   5-Methylcytosine + H2O + H+ => Ammonium + Thymine  (cytosol)
   Genes: k141_38_126 or k141_9_8

11. NAD kinase dTTP
   DTTP + NAD+ <=> DTDP + NADP+ + H+  (cytosol)
   Genes: k141_21_42

12. ITP cytidine 5'-phosphotransferase
   Cytidine + ITP => CMP + IDP + H+  (cytosol)
   Genes: k141_21_105